AGORA 1.03 Bifidobacterium boum DSM 20432: Urea cycle
Organism: Bifidobacterium boum DSM 20432
7 reactions and 5 genes.

1. N-acetylglutamate synthase, EC 2.3.1.1
   Acetyl-CoA + L-glutamate(1-) → N-acetyl-L-glutamate(2-) + Coenzyme A + proton  (cytosol)
   Genes: g.239935.CDS.1572

2. N-acetyl-g-glutamyl-phosphate reductase, EC 1.2.1.38
   2-acetamido-5-oxopentanoate + Nicotinamide adenine dinucleotide phosphate + hydrogenphosphate ⇌ N-acetyl-L-gamma-glutamyl phosphate(3-) + proton + Nicotinamide adenine dinucleotide phosphate - reduced  (cytosol)
   Genes: g.239935.CDS.1466

3. L-Glutamate 5-Semialdehyde Dehydratase (Spontaneous)
   L-Glutamate 5-semialdehyde → 1-Pyrroline-5-carboxylate + Water + proton  (cytosol)
   Genes: unknown gene

4. L Citrulline N5 carbamoyldihydrolase
   L-citrulline + Water + 2 proton ⇌ carbon dioxide + Ammonium + Ornithine  (cytosol)
   Genes: g.239935.CDS.501

5. ornithine carbamoyltransferase, EC 2.1.3.3
   Carbamoyl phosphate + Ornithine ⇌ L-citrulline + proton + hydrogenphosphate  (cytosol)
   Genes: g.239935.CDS.1247

6. Ornithine Decarboxylase, EC 4.1.1.17
   proton + Ornithine → carbon dioxide + Putrescine  (cytosol)
   Genes: g.239935.CDS.1451

7. Spermidine Synthase, EC 2.5.1.16
   S-Adenosylmethioninamine + Putrescine → 5-Methylthioadenosine + proton + Spermidine  (cytosol)